HS (PaulineGHG/aucomana): chitin degradation III (Serratia)
Organism: an organism or community that the file does not name
3 reactions and 3 genes.

1. bifunctional chitinase/lysozyme
   chitin + H2O → 2 a chitodextrin  (cytosol)
   Genes: (EcHS_A1734) or (EcHS_A3533)

2. bifunctional chitinase/lysozyme
   a chitodextrin + H2O → N,N'-diacetylchitobiose  (cytosol)
   Genes: EcHS_A3533

3. N,N'-diacetylchitobiose β-N-acetylglucosaminidase
   N,N'-diacetylchitobiose + H2O → 2 N-Acetyl-D-glucosamine  (cytosol)
   Genes: EcHS_A1230